One subsystem of reduced_model_S30 (LewisLabUCSD/iCHO3K), a genome-scale metabolic model of an organism or community that the file does not name: 997 reactions and 209 genes (part 3 of 6).

343. Glucuronidated Compound Transport (CDCA-24G)
   chenodeoxycholic acid-24glucuronide, cdca-24g [cytosol] <-> chenodeoxycholic acid-24glucuronide, cdca-24g [endoplasmic reticulum]

344. Glucuronidated Compound Transport (CDCA-3G)
   chenodeoxycholic acid-3glucuronide, cdca-3g [cytosol] <-> chenodeoxycholic acid-3glucuronide, cdca-3g [endoplasmic reticulum]

345. Glucuronidated Compound Transport (DCA-24g)
   deoxycholic acid-24glucuronide, cda-24g [cytosol] <-> deoxycholic acid-24glucuronide, cda-24g [endoplasmic reticulum]

346. Glucuronidated Compound Transport (DCA-3G)
   deoxycholic acid-3glucuronide, cda-3g [cytosol] <-> deoxycholic acid-3glucuronide, cda-3g [endoplasmic reticulum]

347. Glucuronidated Compound Transport (HCA-24G)
   hyocholic acid-24glucuronide, hca-24g [cytosol] <-> hyocholic acid-24glucuronide, hca-24g [endoplasmic reticulum]

348. Glucuronidated Compound Transport (HCA-6G)
   hyocholic acid-6glucuronide, hca-6g [cytosol] <-> hyocholic acid-6glucuronide, hca-6g [endoplasmic reticulum]

349. Glucuronidated Compound Transport (HDCA-6G)
   hyodeoxycholic acid-6glucuronide, hdca-6g [cytosol] <-> hyodeoxycholic acid-6glucuronide, hdca-6g [endoplasmic reticulum]

350. Bile salt transport (hyodeoxycholic acid)
   hyodesoxycholic acid [cytosol] <-> hyodesoxycholic acid [endoplasmic reticulum]

351. Formation of Glycerol-3-Phosphate
   glycerol 2-phosphate <-> glycerol 3-phosphate  (cytosol)

352. HMR 8023
   peptidyl-l-lysine [cytosol] <-> peptidyl-l-lysine [extracellular space]

353. Transport of 7, 10, 13-Hexadecatrienoic Acid into Extracellular Space
   atp c10h12n5o13p3 [cytosol] + h2o [cytosol] + (z,z,z)-7,10,13-hexadecatrienoic acid [cytosol] -> proton [cytosol] + phosphate [cytosol] + adp c10h12n5o10p2 [cytosol] + (z,z,z)-7,10,13-hexadecatrienoic acid [extracellular space]

354. Transport of Trans-Delta-2-Heptadecanoic Acid, Extracellular
   atp c10h12n5o13p3 [cytosol] + h2o [cytosol] + trans-delta-2-heptadecanoic acid [cytosol] -> proton [cytosol] + phosphate [cytosol] + adp c10h12n5o10p2 [cytosol] + trans-delta-2-heptadecanoic acid [extracellular space]

355. Transport of Trans, Cis, Cis-2, 11, 14-Eicosatrienoic Acid
   atp c10h12n5o13p3 [cytosol] + h2o [cytosol] + trans,cis,cis-2,11,14-eicosatrienoic acid [cytosol] -> proton [cytosol] + phosphate [cytosol] + adp c10h12n5o10p2 [cytosol] + trans,cis,cis-2,11,14-eicosatrienoic acid [extracellular space]

356. Ganglioside Ga1 (Asialo Gm1) Endocytosis
   gibberellin a1(1-) [extracellular space] -> gibberellin a1(1-) [lysosome]

357. 12-Dehydrocholic acid ABC bile acid transporter
   atp c10h12n5o13p3 [cytosol] + h2o [cytosol] + 12-dehydrocholic acid; 12-oxodeoxycholic acid; 12oxo-3alpha,7alpha-dihydroxy-5beta-cholan-24-oic acid [cytosol] -> proton [cytosol] + phosphate [cytosol] + adp c10h12n5o10p2 [cytosol] + 12-dehydrocholic acid; 12-oxodeoxycholic acid; 12oxo-3alpha,7alpha-dihydroxy-5beta-cholan-24-oic acid [extracellular space]
   Genes: Abcc3 or Abcb11 or Abcc2 or Abcc4

358. 12-Dehydrocholic acid transport via sodium cotransport
   12-dehydrocholic acid; 12-oxodeoxycholic acid; 12oxo-3alpha,7alpha-dihydroxy-5beta-cholan-24-oic acid [extracellular space] + 2 sodium [extracellular space] -> 12-dehydrocholic acid; 12-oxodeoxycholic acid; 12oxo-3alpha,7alpha-dihydroxy-5beta-cholan-24-oic acid [cytosol] + 2 sodium [cytosol]
   Genes: Slc10a1 or Slc10a2

359. 3-Dehydrochenodeoxycholic acid ABC bile acid transporter
   atp c10h12n5o13p3 [cytosol] + h2o [cytosol] + 3-dehydrochenodeoxychollyc acid; 7oxo-3alpha-hydroxy-5beta-cholan-24-oic acid [cytosol] -> proton [cytosol] + phosphate [cytosol] + adp c10h12n5o10p2 [cytosol] + 3-dehydrochenodeoxychollyc acid; 7oxo-3alpha-hydroxy-5beta-cholan-24-oic acid [extracellular space]
   Genes: Abcc3 or Abcb11 or Abcc2 or Abcc4

360. 3-Dehydrochenodeoxycholic acid transport via sodium cotransport
   2 sodium [extracellular space] + 3-dehydrochenodeoxychollyc acid; 7oxo-3alpha-hydroxy-5beta-cholan-24-oic acid [extracellular space] -> 2 sodium [cytosol] + 3-dehydrochenodeoxychollyc acid; 7oxo-3alpha-hydroxy-5beta-cholan-24-oic acid [cytosol]
   Genes: Slc10a1 or Slc10a2

361. 3-Dehydrocholic acid  ABC bile acid transporter
   atp c10h12n5o13p3 [cytosol] + h2o [cytosol] + 3-dehydrocholic acid; 3oxo-7alpha,12alpha-dihydroxy-5beta-cholan-24-oic acid [cytosol] -> proton [cytosol] + phosphate [cytosol] + adp c10h12n5o10p2 [cytosol] + 3-dehydrocholic acid; 3oxo-7alpha,12alpha-dihydroxy-5beta-cholan-24-oic acid [extracellular space]
   Genes: Abcc3 or Abcb11 or Abcc2 or Abcc4

362. 3-Dehydrocholic acid  transport via sodium cotransport
   2 sodium [extracellular space] + 3-dehydrocholic acid; 3oxo-7alpha,12alpha-dihydroxy-5beta-cholan-24-oic acid [extracellular space] -> 2 sodium [cytosol] + 3-dehydrocholic acid; 3oxo-7alpha,12alpha-dihydroxy-5beta-cholan-24-oic acid [cytosol]
   Genes: Slc10a1 or Slc10a2

363. 3-dehydro-deoxycholic acid ABC bile acid transporter
   atp c10h12n5o13p3 [cytosol] + h2o [cytosol] + 3-dehydro-deoxycholate [cytosol] -> proton [cytosol] + phosphate [cytosol] + adp c10h12n5o10p2 [cytosol] + 3-dehydro-deoxycholate [extracellular space]
   Genes: Abcc3 or Abcb11 or Abcc2

364. 3-dehydro-deoxycholic acid transport via sodium cotransport
   2 sodium [extracellular space] + 3-dehydro-deoxycholate [extracellular space] -> 2 sodium [cytosol] + 3-dehydro-deoxycholate [cytosol]
   Genes: Slc10a1 or Slc10a2

365. 3-dehydro-lithocholic acid ABC bile acid transporter
   atp c10h12n5o13p3 [cytosol] + h2o [cytosol] + 3-dehydro-lithocholate [cytosol] -> proton [cytosol] + phosphate [cytosol] + adp c10h12n5o10p2 [cytosol] + 3-dehydro-lithocholate [extracellular space]
   Genes: Abcc3 or Abcb11 or Abcc2

366. 3-dehydro-lithocholic acid transport via sodium cotransport
   2 sodium [extracellular space] + 3-dehydro-lithocholate [extracellular space] -> 2 sodium [cytosol] + 3-dehydro-lithocholate [cytosol]
   Genes: Slc10a1 or Slc10a2

367. 7-Dehydrochenodeoxycholic acid ABC bile acid transporter
   atp c10h12n5o13p3 [cytosol] + h2o [cytosol] + 7-dehydrochenodeoxycholic acid; 7oxo-3alpha-hydroxy-5beta-cholan-24-oic acid [cytosol] -> proton [cytosol] + phosphate [cytosol] + adp c10h12n5o10p2 [cytosol] + 7-dehydrochenodeoxycholic acid; 7oxo-3alpha-hydroxy-5beta-cholan-24-oic acid [extracellular space]
   Genes: Abcc3 or Abcb11 or Abcc2 or Abcc4

368. 7-Dehydrochenodeoxycholic acid transport via sodium cotransport
   2 sodium [extracellular space] + 7-dehydrochenodeoxycholic acid; 7oxo-3alpha-hydroxy-5beta-cholan-24-oic acid [extracellular space] -> 2 sodium [cytosol] + 7-dehydrochenodeoxycholic acid; 7oxo-3alpha-hydroxy-5beta-cholan-24-oic acid [cytosol]
   Genes: Slc10a1 or Slc10a2

369. 7-Dehydrocholic acid ABC bile acid transporter
   atp c10h12n5o13p3 [cytosol] + h2o [cytosol] + 7-dehydrocholic acid; 7-oxodeoxycholic acid; 7oxo-3alpha,12alpha-dihydroxy-5beta-cholan-24-oic acid [cytosol] -> proton [cytosol] + phosphate [cytosol] + adp c10h12n5o10p2 [cytosol] + 7-dehydrocholic acid; 7-oxodeoxycholic acid; 7oxo-3alpha,12alpha-dihydroxy-5beta-cholan-24-oic acid [extracellular space]
   Genes: Abcc3 or Abcb11 or Abcc2 or Abcc4

370. 7-Dehydrocholic acid transport via sodium cotransport
   2 sodium [extracellular space] + 7-dehydrocholic acid; 7-oxodeoxycholic acid; 7oxo-3alpha,12alpha-dihydroxy-5beta-cholan-24-oic acid [extracellular space] -> 2 sodium [cytosol] + 7-dehydrocholic acid; 7-oxodeoxycholic acid; 7oxo-3alpha,12alpha-dihydroxy-5beta-cholan-24-oic acid [cytosol]
   Genes: Slc10a1 or Slc10a2

371. L-alanine/L-asparagine Na-dependent exchange (Ala-L in)
   l-asparagine [cytosol] + sodium [extracellular space] + l-alanine [extracellular space] -> l-alanine [cytosol] + sodium [cytosol] + l-asparagine [extracellular space]
   Genes: Slc1a5

372. L-alanine/L-asparagine Na-dependent exchange (Asn-L in)
   l-alanine [cytosol] + sodium [extracellular space] + l-asparagine [extracellular space] -> l-asparagine [cytosol] + sodium [cytosol] + l-alanine [extracellular space]
   Genes: Slc1a5

373. L-alanine/L-cysteine Na-dependent exchange (Ala-L in)
   l-cysteine [cytosol] + sodium [extracellular space] + l-alanine [extracellular space] -> l-alanine [cytosol] + l-cysteine [extracellular space] + sodium [cytosol]
   Genes: Slc1a4 or Slc1a5

374. L-alanine/L-cysteine Na-dependent exchange (Cys-L in)
   l-alanine [cytosol] + l-cysteine [extracellular space] + sodium [extracellular space] -> l-cysteine [cytosol] + sodium [cytosol] + l-alanine [extracellular space]
   Genes: Slc1a5

375. L-alanine/L-glutamine Na-dependent exchange (Ala-L in)
   l-glutamine [cytosol] + sodium [extracellular space] + l-alanine [extracellular space] -> l-alanine [cytosol] + sodium [cytosol] + l-glutamine [extracellular space]
   Genes: Slc1a5

376. L-alanine/L-glutamine Na-dependent exchange (Gln-L in)
   l-alanine [cytosol] + sodium [extracellular space] + l-glutamine [extracellular space] -> l-glutamine [cytosol] + sodium [cytosol] + l-alanine [extracellular space]
   Genes: Slc1a5

377. L-alanine/L-serine Na-dependent exchange (Ala-L in)
   l-serine [cytosol] + sodium [extracellular space] + l-alanine [extracellular space] -> l-alanine [cytosol] + sodium [cytosol] + l-serine [extracellular space]
   Genes: Slc1a5

378. L-alanine/L-serine Na-dependent exchange (Ser-L in)
   l-alanine [cytosol] + sodium [extracellular space] + l-serine [extracellular space] -> l-serine [cytosol] + sodium [cytosol] + l-alanine [extracellular space]
   Genes: Slc1a5

379. Alanine-Sodium symporter
   sodium [extracellular space] + l-alanine [extracellular space] -> l-alanine [cytosol] + sodium [cytosol]
   Genes: Slc38a1 or Slc38a2 or Slc38a4

380. L-alanine/L-threonine Na-dependent exchange (Thr-L in)
   l-alanine [cytosol] + sodium [extracellular space] + l-threonine [extracellular space] -> l-threonine [cytosol] + sodium [cytosol] + l-alanine [extracellular space]
   Genes: Slc1a5

381. L-alanine/L-threonine Na-dependent exchange (Ala-L in)
   l-threonine [cytosol] + sodium [extracellular space] + l-alanine [extracellular space] -> l-alanine [cytosol] + sodium [cytosol] + l-threonine [extracellular space]
   Genes: Slc1a5

382. Amino Acid-Polyamine-Organocation (APC) TCDB:2.A.3.8.1
   l-tryptophan [cytosol] + l-alanine [extracellular space] <-> l-alanine [cytosol] + l-tryptophan [extracellular space]
   Genes: Slc7a5

383. Amino Acid-Polyamine-Organocation (APC) TCDB:2.A.3.8.1
   l-tyrosine [cytosol] + l-alanine [extracellular space] <-> l-alanine [cytosol] + l-tyrosine [extracellular space]
   Genes: Slc7a5

384. Amino Acid-Polyamine-Organocation (APC) TCDB:2.A.3.8.1
   l-leucine [cytosol] + l-alanine [extracellular space] <-> l-alanine [cytosol] + l-leucine [extracellular space]
   Genes: Slc7a5

385. Amino Acid-Polyamine-Organocation (APC) TCDB:2.A.3.8.1
   l-proline [cytosol] + l-alanine [extracellular space] <-> l-alanine [cytosol] + l-proline [extracellular space]
   Genes: Slc7a5

386. Amino Acid-Polyamine-Organocation (APC) TCDB:2.A.3.8.1
   l-asparagine [cytosol] + l-alanine [extracellular space] <-> l-alanine [cytosol] + l-asparagine [extracellular space]
   Genes: Slc7a5

387. Amino Acid-Polyamine-Organocation (APC) TCDB:2.A.3.8.1
   l-homoserine [cytosol] + l-alanine [extracellular space] <-> l-alanine [cytosol] + l-homoserine [extracellular space]
   Genes: Slc7a5

388. Amino Acid-Polyamine-Organocation (APC) TCDB:2.A.3.8.1
   l-isoleucine [cytosol] + l-alanine [extracellular space] <-> l-alanine [cytosol] + l-isoleucine [extracellular space]
   Genes: Slc7a5

389. Y+LAT2 Utilized transport
   l-alanine [cytosol] + sodium [extracellular space] + l-methionine [extracellular space] -> l-methionine [cytosol] + sodium [cytosol] + l-alanine [extracellular space]
   Genes: Slc7a6 and Slc3a2

390. Y+LAT2 Utilized transport
   l-methionine [cytosol] + sodium [extracellular space] + l-alanine [extracellular space] -> l-alanine [cytosol] + sodium [cytosol] + l-methionine [extracellular space]
   Genes: Slc7a6 and Slc3a2

391. Y+LAT2 Utilized transport
   l-alanine [cytosol] + sodium [extracellular space] + l-tryptophan [extracellular space] -> l-tryptophan [cytosol] + sodium [cytosol] + l-alanine [extracellular space]
   Genes: Slc7a6 and Slc3a2

392. Y+LAT2 Utilized transport
   l-tryptophan [cytosol] + sodium [extracellular space] + l-alanine [extracellular space] -> l-alanine [cytosol] + sodium [cytosol] + l-tryptophan [extracellular space]
   Genes: Slc7a6 and Slc3a2

393. Y+LAT2 Utilized transport
   l-alanine [cytosol] + sodium [extracellular space] + l-phenylalanine [extracellular space] -> l-phenylalanine [cytosol] + sodium [cytosol] + l-alanine [extracellular space]
   Genes: Slc7a6 and Slc3a2

394. Y+LAT2 Utilized transport
   l-phenylalanine [cytosol] + sodium [extracellular space] + l-alanine [extracellular space] -> l-alanine [cytosol] + sodium [cytosol] + l-phenylalanine [extracellular space]
   Genes: Slc7a6 and Slc3a2

395. Y+LAT2 Utilized transport
   l-alanine [cytosol] + sodium [extracellular space] + l-tyrosine [extracellular space] -> l-tyrosine [cytosol] + sodium [cytosol] + l-alanine [extracellular space]
   Genes: Slc7a6 and Slc3a2

396. Y+LAT2 Utilized transport
   l-tyrosine [cytosol] + sodium [extracellular space] + l-alanine [extracellular space] -> l-alanine [cytosol] + sodium [cytosol] + l-tyrosine [extracellular space]
   Genes: Slc7a6 and Slc3a2

397. Y+LAT2 Utilized transport
   l-alanine [cytosol] + l-leucine [extracellular space] + sodium [extracellular space] -> l-leucine [cytosol] + sodium [cytosol] + l-alanine [extracellular space]
   Genes: Slc7a6 and Slc3a2

398. Y+LAT2 Utilized transport
   l-leucine [cytosol] + sodium [extracellular space] + l-alanine [extracellular space] -> l-alanine [cytosol] + l-leucine [extracellular space] + sodium [cytosol]
   Genes: Slc7a6 and Slc3a2

399. Y+LAT2 Utilized transport
   l-alanine [cytosol] + sodium [extracellular space] + l-proline [extracellular space] -> l-proline [cytosol] + sodium [cytosol] + l-alanine [extracellular space]
   Genes: Slc7a6 and Slc3a2

400. Y+LAT2 Utilized transport
   l-proline [cytosol] + sodium [extracellular space] + l-alanine [extracellular space] -> l-alanine [cytosol] + sodium [cytosol] + l-proline [extracellular space]
   Genes: Slc7a6 and Slc3a2

401. Y+LAT2 Utilized transport
   l-alanine [cytosol] + sodium [extracellular space] + l-valine [extracellular space] -> l-valine [cytosol] + sodium [cytosol] + l-alanine [extracellular space]
   Genes: Slc7a6 and Slc3a2

402. Y+LAT2 Utilized transport
   l-valine [cytosol] + sodium [extracellular space] + l-alanine [extracellular space] -> l-alanine [cytosol] + sodium [cytosol] + l-valine [extracellular space]
   Genes: Slc7a6 and Slc3a2

403. Y+LAT2 Utilized transport
   l-alanine [cytosol] + sodium [extracellular space] + l-homoserine [extracellular space] -> l-homoserine [cytosol] + sodium [cytosol] + l-alanine [extracellular space]
   Genes: Slc7a6 and Slc3a2

404. Y+LAT2 Utilized transport
   l-homoserine [cytosol] + sodium [extracellular space] + l-alanine [extracellular space] -> l-alanine [cytosol] + sodium [cytosol] + l-homoserine [extracellular space]
   Genes: Slc7a6 and Slc3a2

405. Y+LAT2 Utilized transport
   l-alanine [cytosol] + sodium [extracellular space] + l-isoleucine [extracellular space] -> l-isoleucine [cytosol] + sodium [cytosol] + l-alanine [extracellular space]
   Genes: Slc7a6 and Slc3a2

406. Y+LAT2 Utilized transport
   l-isoleucine [cytosol] + sodium [extracellular space] + l-alanine [extracellular space] -> l-alanine [cytosol] + sodium [cytosol] + l-isoleucine [extracellular space]
   Genes: Slc7a6 and Slc3a2

407. Amino Acid-Polyamine-Organocation (APC) TCDB:2.A.3.8.15
   l-alanine [cytosol] + l-lysinium(1+) [extracellular space] -> l-lysinium(1+) [cytosol] + l-alanine [extracellular space]
   Genes: (Slc7a6 or Slc7a9) and Slc3a2

408. Y+LAT2 Utilized transport
   l-lysinium(1+) [cytosol] + sodium [extracellular space] + l-alanine [extracellular space] -> l-alanine [cytosol] + sodium [cytosol] + l-lysinium(1+) [extracellular space]
   Genes: Slc7a6 and Slc3a2

409. Amino Acid-Polyamine-Organocation (APC) TCDB:2.A.3.8.15
   l-alanine [cytosol] + l-argininium(1+) [extracellular space] -> l-argininium(1+) [cytosol] + l-alanine [extracellular space]
   Genes: (Slc7a6 or Slc7a9) and Slc3a2

410. Y+LAT2 Utilized transport
   l-argininium(1+) [cytosol] + sodium [extracellular space] + l-alanine [extracellular space] -> l-alanine [cytosol] + sodium [cytosol] + l-argininium(1+) [extracellular space]
   Genes: Slc7a6 and Slc3a2

411. Amino Acid-Polyamine-Organocation (APC) TCDB:2.A.3.8.15
   l-alanine [cytosol] + l-histidine [extracellular space] -> l-histidine [cytosol] + l-alanine [extracellular space]
   Genes: (Slc7a6 or Slc7a9) and Slc3a2

412. Y+LAT2 Utilized transport
   ornithine [cytosol] + sodium [extracellular space] + l-alanine [extracellular space] -> l-alanine [cytosol] + ornithine [extracellular space] + sodium [cytosol]
   Genes: Slc7a6 and Slc3a2

413. Amino Acid-Polyamine-Organocation (APC) TCDB:2.A.3.8.15
   l-alanine [cytosol] + l-citrulline [extracellular space] -> l-citrulline [cytosol] + l-alanine [extracellular space]
   Genes: (Slc7a6 or Slc7a9) and Slc3a2

414. Y+LAT2 Utilized transport
   l-histidine [cytosol] + sodium [extracellular space] + l-alanine [extracellular space] -> l-alanine [cytosol] + sodium [cytosol] + l-histidine [extracellular space]
   Genes: Slc7a6 and Slc3a2

415. Transport of L-Histidine by Y+ Transporter
   l-histidine [cytosol] <-> l-histidine [extracellular space]
   Genes: Slc7a5 and Slc3a2

416. L-histidine transport in via sodium symport
   sodium [extracellular space] + l-histidine [extracellular space] -> l-histidine [cytosol] + sodium [cytosol]
   Genes: Slc38a1 or Slc38a2 or Slc38a4

417. L-histidine transport via diffusion and Transport of L-Histidine by y+ transporter (HISCAT1)
   l-histidine [extracellular space] <-> l-histidine [cytosol]
   Genes: Slc7a5 and Slc3a2

418. Y+LAT2 Utilized transport
   l-histidine [cytosol] + l-lysinium(1+) [extracellular space] <-> l-lysinium(1+) [cytosol] + l-histidine [extracellular space]
   Genes: Slc7a6 and Slc3a2

419. Y+LAT2 Utilized transport
   l-histidine [cytosol] + sodium [extracellular space] + l-argininium(1+) [extracellular space] <-> l-argininium(1+) [cytosol] + sodium [cytosol] + l-histidine [extracellular space]
   Genes: Slc7a6 and Slc3a2

420. Arginine/Lysine exchanger (Arg in)
   l-lysinium(1+) [cytosol] + l-argininium(1+) [extracellular space] <-> l-argininium(1+) [cytosol] + l-lysinium(1+) [extracellular space]
   Genes: (Slc7a6 and Slc3a2) or (Slc7a9 and Slc3a1)

421. Y+LAT2 Utilized transport
   ornithine [cytosol] + l-argininium(1+) [extracellular space] <-> l-argininium(1+) [cytosol] + ornithine [extracellular space]
   Genes: Slc7a6 and Slc3a2

422. Y+LAT2 Utilized transport
   l-citrulline [cytosol] + l-argininium(1+) [extracellular space] <-> l-argininium(1+) [cytosol] + l-citrulline [extracellular space]
   Genes: Slc7a6 and Slc3a2

423. Y+LAT2 Utilized transport
   l-argininium(1+) [cytosol] + glycine [extracellular space] + sodium [extracellular space] -> glycine [cytosol] + sodium [cytosol] + l-argininium(1+) [extracellular space]
   Genes: Slc7a6 and Slc3a2

424. Transport by Y+Lat-2 into Extracellular Space
   n1-acetylspermidine [cytosol] + l-argininium(1+) [extracellular space] -> l-argininium(1+) [cytosol] + n(1)-acetylspermidine [extracellular space]
   Genes: Slc7a6 and Slc3a2

425. Y+LAT2 Utilized transport
   l-argininium(1+) [cytosol] + sodium [extracellular space] + l-glutamine [extracellular space] <-> l-glutamine [cytosol] + sodium [cytosol] + l-argininium(1+) [extracellular space]
   Genes: Slc7a6 and Slc3a2

426. Y+LAT2 Utilized transport
   l-argininium(1+) [cytosol] + sodium [extracellular space] + l-methionine [extracellular space] <-> l-methionine [cytosol] + sodium [cytosol] + l-argininium(1+) [extracellular space]
   Genes: Slc7a6 and Slc3a2

427. Y+LAT2 Utilized transport
   l-argininium(1+) [cytosol] + l-cysteine [extracellular space] + sodium [extracellular space] <-> l-cysteine [cytosol] + sodium [cytosol] + l-argininium(1+) [extracellular space]
   Genes: Slc7a6 and Slc3a2

428. Y+LAT2 / Y+LAT1 Utilized transport
   l-argininium(1+) [cytosol] + l-leucine [extracellular space] + sodium [extracellular space] <-> l-leucine [cytosol] + sodium [cytosol] + l-argininium(1+) [extracellular space]
   Genes: (Slc7a6 and Slc3a2) or (Slc7a7 and Slc3a2)

429. Amino Acid-Polyamine-Organocation (APC) TCDB:2.A.3.8.15
   glycine [cytosol] + l-argininium(1+) [extracellular space] -> l-argininium(1+) [cytosol] + glycine [extracellular space]
   Genes: (Slc7a6 or Slc7a9) and Slc3a2

430. Y+LAT2 Utilized transport
   l-argininium(1+) [cytosol] + sodium [extracellular space] + l-serine [extracellular space] -> l-serine [cytosol] + sodium [cytosol] + l-argininium(1+) [extracellular space]
   Genes: Slc7a6 and Slc3a2

431. Amino Acid-Polyamine-Organocation (APC) TCDB:2.A.3.8.15
   l-glutamine [cytosol] + l-argininium(1+) [extracellular space] -> l-argininium(1+) [cytosol] + l-glutamine [extracellular space]
   Genes: (Slc7a6 or Slc7a9) and Slc3a2

432. Y+LAT2 Utilized transport
   l-argininium(1+) [cytosol] + sodium [extracellular space] + l-tryptophan [extracellular space] -> l-tryptophan [cytosol] + sodium [cytosol] + l-argininium(1+) [extracellular space]
   Genes: Slc7a6 and Slc3a2

433. Amino Acid-Polyamine-Organocation (APC) TCDB:2.A.3.8.15
   l-serine [cytosol] + l-argininium(1+) [extracellular space] -> l-argininium(1+) [cytosol] + l-serine [extracellular space]
   Genes: (Slc7a6 or Slc7a9) and Slc3a2

434. Y+LAT2 Utilized transport
   l-argininium(1+) [cytosol] + sodium [extracellular space] + l-phenylalanine [extracellular space] -> l-phenylalanine [cytosol] + sodium [cytosol] + l-argininium(1+) [extracellular space]
   Genes: Slc7a6 and Slc3a2

435. Amino Acid-Polyamine-Organocation (APC) TCDB:2.A.3.8.15
   l-methionine [cytosol] + l-argininium(1+) [extracellular space] -> l-argininium(1+) [cytosol] + l-methionine [extracellular space]
   Genes: (Slc7a6 or Slc7a9) and Slc3a2

436. Y+LAT2 Utilized transport
   l-argininium(1+) [cytosol] + sodium [extracellular space] + l-tyrosine [extracellular space] -> l-tyrosine [cytosol] + sodium [cytosol] + l-argininium(1+) [extracellular space]
   Genes: Slc7a6 and Slc3a2

437. Amino Acid-Polyamine-Organocation (APC) TCDB:2.A.3.8.15
   l-tryptophan [cytosol] + l-argininium(1+) [extracellular space] -> l-argininium(1+) [cytosol] + l-tryptophan [extracellular space]
   Genes: (Slc7a6 or Slc7a9) and Slc3a2

438. Y+LAT2 Utilized transport
   l-argininium(1+) [cytosol] + sodium [extracellular space] + l-proline [extracellular space] -> l-proline [cytosol] + sodium [cytosol] + l-argininium(1+) [extracellular space]
   Genes: Slc7a6 and Slc3a2

439. Amino Acid-Polyamine-Organocation (APC) TCDB:2.A.3.8.15
   l-phenylalanine [cytosol] + l-argininium(1+) [extracellular space] -> l-argininium(1+) [cytosol] + l-phenylalanine [extracellular space]
   Genes: (Slc7a6 or Slc7a9) and Slc3a2

440. Y+LAT2 Utilized transport
   l-argininium(1+) [cytosol] + sodium [extracellular space] + l-asparagine [extracellular space] -> l-asparagine [cytosol] + sodium [cytosol] + l-argininium(1+) [extracellular space]
   Genes: Slc7a6 and Slc3a2

441. Amino Acid-Polyamine-Organocation (APC) TCDB:2.A.3.8.15
   l-tyrosine [cytosol] + l-argininium(1+) [extracellular space] -> l-argininium(1+) [cytosol] + l-tyrosine [extracellular space]
   Genes: (Slc7a6 or Slc7a9) and Slc3a2

442. Y+LAT2 Utilized transport
   l-argininium(1+) [cytosol] + sodium [extracellular space] + l-valine [extracellular space] -> l-valine [cytosol] + sodium [cytosol] + l-argininium(1+) [extracellular space]
   Genes: Slc7a6 and Slc3a2

443. Amino Acid-Polyamine-Organocation (APC) TCDB:2.A.3.8.15
   l-cysteine [cytosol] + l-argininium(1+) [extracellular space] -> l-argininium(1+) [cytosol] + l-cysteine [extracellular space]
   Genes: (Slc7a6 or Slc7a9) and Slc3a2

444. Y+LAT2 Utilized transport
   l-argininium(1+) [cytosol] + sodium [extracellular space] + l-threonine [extracellular space] -> l-threonine [cytosol] + sodium [cytosol] + l-argininium(1+) [extracellular space]
   Genes: Slc7a6 and Slc3a2

445. Amino Acid-Polyamine-Organocation (APC) TCDB:2.A.3.8.15
   l-leucine [cytosol] + l-argininium(1+) [extracellular space] -> l-argininium(1+) [cytosol] + l-leucine [extracellular space]
   Genes: (Slc7a6 or Slc7a9) and Slc3a2

446. Y+LAT2 Utilized transport
   l-argininium(1+) [cytosol] + sodium [extracellular space] + l-homoserine [extracellular space] -> l-homoserine [cytosol] + sodium [cytosol] + l-argininium(1+) [extracellular space]
   Genes: Slc7a6 and Slc3a2

447. Amino Acid-Polyamine-Organocation (APC) TCDB:2.A.3.8.15
   l-proline [cytosol] + l-argininium(1+) [extracellular space] -> l-argininium(1+) [cytosol] + l-proline [extracellular space]
   Genes: (Slc7a6 or Slc7a9) and Slc3a2

448. Y+LAT2 Utilized transport
   l-argininium(1+) [cytosol] + sodium [extracellular space] + l-isoleucine [extracellular space] -> l-isoleucine [cytosol] + sodium [cytosol] + l-argininium(1+) [extracellular space]
   Genes: Slc7a6 and Slc3a2

449. Amino Acid-Polyamine-Organocation (APC) TCDB:2.A.3.8.15
   l-asparagine [cytosol] + l-argininium(1+) [extracellular space] -> l-argininium(1+) [cytosol] + l-asparagine [extracellular space]
   Genes: (Slc7a6 or Slc7a9) and Slc3a2

450. L-cysteine/L-asparagine Na-dependent exchange (Asn-L in)
   l-cysteine [cytosol] + sodium [extracellular space] + l-asparagine [extracellular space] -> l-asparagine [cytosol] + l-cysteine [extracellular space] + sodium [cytosol]
   Genes: Slc1a5

451. L-cysteine/L-asparagine Na-dependent exchange (Cys-L in)
   l-asparagine [cytosol] + l-cysteine [extracellular space] + sodium [extracellular space] -> l-cysteine [cytosol] + sodium [cytosol] + l-asparagine [extracellular space]
   Genes: Slc1a5

452. L-glutamine/L-asparagine Na-dependent exchange (Asn-L in)
   l-glutamine [cytosol] + sodium [extracellular space] + l-asparagine [extracellular space] -> l-asparagine [cytosol] + sodium [cytosol] + l-glutamine [extracellular space]
   Genes: Slc1a5

453. L-glutamine/L-asparagine Na-dependent exchange (Gln-L in)
   l-asparagine [cytosol] + sodium [extracellular space] + l-glutamine [extracellular space] -> l-glutamine [cytosol] + sodium [cytosol] + l-asparagine [extracellular space]
   Genes: Slc1a5

454. L-serine/L-asparagine Na-dependent exchange (Asn-L in)
   l-serine [cytosol] + sodium [extracellular space] + l-asparagine [extracellular space] -> l-asparagine [cytosol] + sodium [cytosol] + l-serine [extracellular space]
   Genes: Slc1a5

455. L-serine/L-asparagine Na-dependent exchange (Ser-L in)
   l-asparagine [cytosol] + sodium [extracellular space] + l-serine [extracellular space] -> l-serine [cytosol] + sodium [cytosol] + l-asparagine [extracellular space]
   Genes: Slc1a5

456. L-asparagine transport in via sodium symport
   sodium [extracellular space] + l-asparagine [extracellular space] -> l-asparagine [cytosol] + sodium [cytosol]
   Genes: Slc38a1 or Slc38a2 or Slc38a4

457. L-threonine/L-asparagine Na-dependent exchange (Thr-L in)
   l-asparagine [cytosol] + sodium [extracellular space] + l-threonine [extracellular space] -> l-threonine [cytosol] + sodium [cytosol] + l-asparagine [extracellular space]
   Genes: Slc1a5

458. L-threonine/L-asparagine Na-dependent exchange (Asn-L in)
   l-threonine [cytosol] + sodium [extracellular space] + l-asparagine [extracellular space] -> l-asparagine [cytosol] + sodium [cytosol] + l-threonine [extracellular space]
   Genes: Slc1a5

459. Amino Acid-Polyamine-Organocation (APC) TCDB:2.A.3.8.1
   l-asparagine [cytosol] + glycine [extracellular space] <-> glycine [cytosol] + l-asparagine [extracellular space]
   Genes: Slc7a5

460. Amino Acid-Polyamine-Organocation (APC) TCDB:2.A.3.8.1
   l-asparagine [cytosol] + l-glutamine [extracellular space] <-> l-glutamine [cytosol] + l-asparagine [extracellular space]
   Genes: Slc7a5

461. Amino Acid-Polyamine-Organocation (APC) TCDB:2.A.3.8.1
   l-asparagine [cytosol] + l-serine [extracellular space] <-> l-serine [cytosol] + l-asparagine [extracellular space]
   Genes: Slc7a5

462. Amino Acid-Polyamine-Organocation (APC) TCDB:2.A.3.8.1
   l-asparagine [cytosol] + l-methionine [extracellular space] <-> l-methionine [cytosol] + l-asparagine [extracellular space]
   Genes: Slc7a5

463. Amino Acid-Polyamine-Organocation (APC) TCDB:2.A.3.8.1
   l-asparagine [cytosol] + l-tryptophan [extracellular space] <-> l-tryptophan [cytosol] + l-asparagine [extracellular space]
   Genes: Slc7a5

464. Amino Acid-Polyamine-Organocation (Apc) Tcdb:2.A.3.8.1
   l-asparagine [cytosol] + l-phenylalanine [extracellular space] <-> l-phenylalanine [cytosol] + l-asparagine [extracellular space]
   Genes: Slc7a5

465. Amino Acid-Polyamine-Organocation (APC) TCDB:2.A.3.8.1
   l-asparagine [cytosol] + l-tyrosine [extracellular space] <-> l-tyrosine [cytosol] + l-asparagine [extracellular space]
   Genes: Slc7a5

466. Amino Acid-Polyamine-Organocation (APC) TCDB:2.A.3.8.1
   l-asparagine [cytosol] + l-cysteine [extracellular space] <-> l-cysteine [cytosol] + l-asparagine [extracellular space]
   Genes: Slc7a5 and Slc3a2

467. Amino Acid-Polyamine-Organocation (APC) TCDB:2.A.3.8.1
   l-asparagine [cytosol] + l-leucine [extracellular space] <-> l-leucine [cytosol] + l-asparagine [extracellular space]
   Genes: Slc7a5 and Slc3a2

468. Amino Acid-Polyamine-Organocation (APC) TCDB:2.A.3.8.1
   l-asparagine [cytosol] + l-proline [extracellular space] <-> l-proline [cytosol] + l-asparagine [extracellular space]
   Genes: Slc7a5 and Slc3a2

469. Amino Acid-Polyamine-Organocation (APC) TCDB:2.A.3.8.1
   l-valine [cytosol] + l-asparagine [extracellular space] <-> l-asparagine [cytosol] + l-valine [extracellular space]
   Genes: Slc7a5 and Slc3a2

470. Amino Acid-Polyamine-Organocation (APC) TCDB:2.A.3.8.1
   l-threonine [cytosol] + l-asparagine [extracellular space] <-> l-asparagine [cytosol] + l-threonine [extracellular space]
   Genes: Slc7a5 and Slc3a2

471. Amino Acid-Polyamine-Organocation (APC) TCDB:2.A.3.8.1
   l-homoserine [cytosol] + l-asparagine [extracellular space] <-> l-asparagine [cytosol] + l-homoserine [extracellular space]
   Genes: Slc7a5 and Slc3a2

472. Amino Acid-Polyamine-Organocation (APC) TCDB:2.A.3.8.1
   l-isoleucine [cytosol] + l-asparagine [extracellular space] <-> l-asparagine [cytosol] + l-isoleucine [extracellular space]
   Genes: Slc7a5 and Slc3a2

473. Y+LAT2 Utilized transport
   l-asparagine [cytosol] + glycine [extracellular space] + sodium [extracellular space] -> glycine [cytosol] + sodium [cytosol] + l-asparagine [extracellular space]
   Genes: Slc7a6 and Slc3a2

474. Y+LAT2 Utilized transport
   glycine [cytosol] + sodium [extracellular space] + l-asparagine [extracellular space] -> l-asparagine [cytosol] + glycine [extracellular space] + sodium [cytosol]
   Genes: Slc7a6 and Slc3a2

475. Y+LAT2 Utilized transport
   l-asparagine [cytosol] + sodium [extracellular space] + l-methionine [extracellular space] -> l-methionine [cytosol] + sodium [cytosol] + l-asparagine [extracellular space]
   Genes: Slc7a6 and Slc3a2

476. Y+LAT2 Utilized transport
   l-methionine [cytosol] + sodium [extracellular space] + l-asparagine [extracellular space] -> l-asparagine [cytosol] + sodium [cytosol] + l-methionine [extracellular space]
   Genes: Slc7a6 and Slc3a2

477. Y+LAT2 Utilized transport
   l-asparagine [cytosol] + sodium [extracellular space] + l-tryptophan [extracellular space] -> l-tryptophan [cytosol] + sodium [cytosol] + l-asparagine [extracellular space]
   Genes: Slc7a6 and Slc3a2

478. Y+LAT2 Utilized transport
   l-tryptophan [cytosol] + sodium [extracellular space] + l-asparagine [extracellular space] -> l-asparagine [cytosol] + sodium [cytosol] + l-tryptophan [extracellular space]
   Genes: Slc7a6 and Slc3a2

479. Y+LAT2 Utilized transport
   l-asparagine [cytosol] + sodium [extracellular space] + l-phenylalanine [extracellular space] -> l-phenylalanine [cytosol] + sodium [cytosol] + l-asparagine [extracellular space]
   Genes: Slc7a6 and Slc3a2

480. Y+LAT2 Utilized transport
   l-phenylalanine [cytosol] + sodium [extracellular space] + l-asparagine [extracellular space] -> l-asparagine [cytosol] + sodium [cytosol] + l-phenylalanine [extracellular space]
   Genes: Slc7a6 and Slc3a2

481. Y+LAT2 Utilized transport
   l-asparagine [cytosol] + sodium [extracellular space] + l-tyrosine [extracellular space] -> l-tyrosine [cytosol] + sodium [cytosol] + l-asparagine [extracellular space]
   Genes: Slc7a6 and Slc3a2

482. Y+LAT2 Utilized transport
   l-tyrosine [cytosol] + sodium [extracellular space] + l-asparagine [extracellular space] -> l-asparagine [cytosol] + sodium [cytosol] + l-tyrosine [extracellular space]
   Genes: Slc7a6 and Slc3a2

483. Y+LAT2 Utilized transport
   l-asparagine [cytosol] + l-leucine [extracellular space] + sodium [extracellular space] -> l-leucine [cytosol] + sodium [cytosol] + l-asparagine [extracellular space]
   Genes: Slc7a6 and Slc3a2

484. Y+LAT2 Utilized transport
   l-leucine [cytosol] + sodium [extracellular space] + l-asparagine [extracellular space] -> l-asparagine [cytosol] + l-leucine [extracellular space] + sodium [cytosol]
   Genes: Slc7a6 and Slc3a2

485. Y+LAT2 Utilized transport
   l-asparagine [cytosol] + sodium [extracellular space] + l-proline [extracellular space] -> l-proline [cytosol] + sodium [cytosol] + l-asparagine [extracellular space]
   Genes: Slc7a6 and Slc3a2

486. Y+LAT2 Utilized transport
   l-proline [cytosol] + sodium [extracellular space] + l-asparagine [extracellular space] -> l-asparagine [cytosol] + sodium [cytosol] + l-proline [extracellular space]
   Genes: Slc7a6 and Slc3a2

487. Y+LAT2 Utilized transport
   l-asparagine [cytosol] + sodium [extracellular space] + l-valine [extracellular space] -> l-valine [cytosol] + sodium [cytosol] + l-asparagine [extracellular space]
   Genes: Slc7a6 and Slc3a2

488. Y+LAT2 Utilized transport
   l-valine [cytosol] + sodium [extracellular space] + l-asparagine [extracellular space] -> l-asparagine [cytosol] + sodium [cytosol] + l-valine [extracellular space]
   Genes: Slc7a6 and Slc3a2

489. Y+LAT2 Utilized transport
   l-asparagine [cytosol] + sodium [extracellular space] + l-homoserine [extracellular space] -> l-homoserine [cytosol] + sodium [cytosol] + l-asparagine [extracellular space]
   Genes: Slc7a6 and Slc3a2

490. Y+LAT2 Utilized transport
   l-homoserine [cytosol] + sodium [extracellular space] + l-asparagine [extracellular space] -> l-asparagine [cytosol] + sodium [cytosol] + l-homoserine [extracellular space]
   Genes: Slc7a6 and Slc3a2

491. Y+LAT2 Utilized transport
   l-asparagine [cytosol] + sodium [extracellular space] + l-isoleucine [extracellular space] -> l-isoleucine [cytosol] + sodium [cytosol] + l-asparagine [extracellular space]
   Genes: Slc7a6 and Slc3a2

492. Y+LAT2 Utilized transport
   l-isoleucine [cytosol] + sodium [extracellular space] + l-asparagine [extracellular space] -> l-asparagine [cytosol] + sodium [cytosol] + l-isoleucine [extracellular space]
   Genes: Slc7a6 and Slc3a2

493. Amino Acid-Polyamine-Organocation (APC) TCDB:2.A.3.8.15
   l-asparagine [cytosol] + l-lysinium(1+) [extracellular space] -> l-lysinium(1+) [cytosol] + l-asparagine [extracellular space]
   Genes: (Slc7a6 or Slc7a9) and Slc3a2

494. Y+LAT2 Utilized transport
   l-lysinium(1+) [cytosol] + sodium [extracellular space] + l-asparagine [extracellular space] -> l-asparagine [cytosol] + sodium [cytosol] + l-lysinium(1+) [extracellular space]
   Genes: Slc7a6 and Slc3a2

495. Amino Acid-Polyamine-Organocation (APC) TCDB:2.A.3.8.15
   l-asparagine [cytosol] + ornithine [extracellular space] -> ornithine [cytosol] + l-asparagine [extracellular space]
   Genes: (Slc7a6 or Slc7a9) and Slc3a2

496. Y+LAT2 Utilized transport
   ornithine [cytosol] + sodium [extracellular space] + l-asparagine [extracellular space] -> l-asparagine [cytosol] + ornithine [extracellular space] + sodium [cytosol]
   Genes: Slc7a6 and Slc3a2

497. Amino Acid-Polyamine-Organocation (APC) TCDB:2.A.3.8.15
   l-asparagine [cytosol] + l-histidine [extracellular space] -> l-histidine [cytosol] + l-asparagine [extracellular space]
   Genes: (Slc7a6 or Slc7a9) and Slc3a2

498. Y+LAT2 Utilized transport
   l-histidine [cytosol] + sodium [extracellular space] + l-asparagine [extracellular space] -> l-asparagine [cytosol] + sodium [cytosol] + l-histidine [extracellular space]
   Genes: Slc7a6 and Slc3a2

499. Amino Acid-Polyamine-Organocation (APC) TCDB:2.A.3.8.15
   l-asparagine [cytosol] + l-citrulline [extracellular space] -> l-citrulline [cytosol] + l-asparagine [extracellular space]
   Genes: (Slc7a6 or Slc7a9) and Slc3a2

500. Y+LAT2 Utilized transport
   l-citrulline [cytosol] + sodium [extracellular space] + l-asparagine [extracellular space] -> l-asparagine [cytosol] + sodium [cytosol] + l-citrulline [extracellular space]
   Genes: Slc7a6 and Slc3a2

501. Y+LAT2 Utilized transport
   l-citrulline [cytosol] + l-lysinium(1+) [extracellular space] <-> l-lysinium(1+) [cytosol] + l-citrulline [extracellular space]
   Genes: Slc7a6 and Slc3a2

502. Y+LAT2 Utilized transport
   l-citrulline [cytosol] + l-histidine [extracellular space] <-> l-histidine [cytosol] + l-citrulline [extracellular space]
   Genes: Slc7a6 and Slc3a2

503. Amino Acid-Polyamine-Organocation (APC) TCDB:2.A.3.8.15
   glycine [cytosol] + l-citrulline [extracellular space] -> l-citrulline [cytosol] + glycine [extracellular space]
   Genes: (Slc7a6 or Slc7a9) and Slc3a2

Subsystem: TRANSPORT, EXTRACELLULAR